Phenylalanine metabolism in Aspergillus flavus
Subsystem of Aspergillus_flavus_NRRL_21882_GCA_002443195.2-O--171.26115694713243 (zoey-rw/soil_microbe_GEMs), a genome-scale metabolic model of Aspergillus flavus. It holds 3 reactions and 2 genes.
The model file names no subsystems; reactions are grouped by the subsystem or pathway that their identifiers have in BiGG, VMH, KEGG or MetaCyc, so a group may be only a fragment of its pathway.

1. Phenylethylalcohol:NAD+ oxidoreductase (1.1.1.90) (UF00276_C)
   H+ + NADH(2-) + phenylacetaldehyde <=> 2-phenylethanol + NAD(1-)  (cytosol)

2. L-Phenylalanine:2-oxoglutarate aminotransferase (2.6.1.1|2.6.1.5|2.6.1.9|2.6.1.57) (UF01198_C)
   L-glutamate + keto-phenylpyruvate <=> 2-oxoglutarate + L-phenylalanine zwitterion  (cytosol)
   Genes: RAQ55303.1 or RAQ47454.1

3. L-phenylalanine:pyruvate aminotransferase (2.6.1.58) (UF01229_C)
   L-phenylalanine zwitterion + pyruvate <=> L-alanine zwitterion + keto-phenylpyruvate  (cytosol)